Cysteine Metabolism in Coprococcus comes ATCC 27758
Subsystem of Coprococcus comes ATCC 27758 (cgj-tang/MAMBO_MCMC_run), a genome-scale metabolic model of Coprococcus comes ATCC 27758. It holds 3 reactions and 9 genes.
The model file names no subsystems; reactions are grouped by the subsystem or pathway that their identifiers have in BiGG, VMH, KEGG or MetaCyc, so a group may be only a fragment of its pathway.

1. alanyl aminopeptidase (cys-gly), EC 3.4.11.1
   L-cysteinylglycine + H2O → L-cysteine + Glycine  (cytosol)
   Genes: (0000000.0.peg.1146 [g69] and 0000000.0.peg.1147 [g70]) or 0000000.0.peg.1442 [g71] or (0000000.0.peg.1570 [g72] and 0000000.0.peg.1571 [g73]) or 0000000.0.peg.1841 [g74] or 0000000.0.peg.2281 [g75] or 0000000.0.peg.327 [g76]

2. 3',5'-bisphosphate nucleotidase, EC 3.1.3.7
   H2O + adenosine 3',5'-bismonophosphate(4-) → AMP + phosphate  (cytosol)

3. cysteine synthase, EC 2.5.1.47
   O-Acetyl-L-serine + Hydrogen sulfide → acetate + L-cysteine + H+  (cytosol)
   Genes: 470146.3.peg.2816 [g199]